Ostreococcus_'lucimarinus'_SEED_model (dengxiao01/model_contorl): genome-scale metabolic model of Ostreococcus sp. 'lucimarinus'
File Olucimarinus-v2.0.sbml in the GitHub repository dengxiao01/model_contorl.

The model has 1121 reactions, 1179 metabolites and 381 genes. Metabolites by compartment: stroma_0 349, cytosol_0 331, mitochondria_0 185, peroxisome_0 118, endoplasmic_Reticulum_0 62, nucleus_0 54, extracellular_0 30, vacuole_0 24, Golgi_0 13, cell_Wall_0 12, mitochondria_IMMem_0 1.
The model file names no subsystems; reactions are grouped by the subsystem or pathway that their identifiers have in BiGG, VMH, KEGG or MetaCyc, so a group may be only a fragment of its pathway.

Subsystems (reactions, genes):
- Transport: 248, 30
- Reactions with no subsystem: 59, 22
- Pyrimidine metabolism: 59, 19
- Purine metabolism: 46, 24
- Glycolysis / Gluconeogenesis: 45, 30
- Phenylpropanoid biosynthesis: 32, 3
- Cysteine and methionine metabolism: 25, 13
- Arginine and proline metabolism: 25, 9
- Fatty acid biosynthesis: 25, 11
- Glycine, serine and threonine metabolism: 24, 14
- Terpenoid backbone biosynthesis: 24, 10
- Nicotinate and nicotinamide metabolism: 22, 9
- Alanine, aspartate and glutamate metabolism: 21, 9
- Ubiquinone and other terpenoid-quinone biosynthesis: 21, 11
- Phenylalanine, tyrosine and tryptophan biosynthesis: 18, 16
- Exchange and demand reactions: 18, 0
- Pentose phosphate pathway: 17, 12
- Citrate cycle (TCA cycle): 16, 9
- Glyoxylate and dicarboxylate metabolism: 15, 10
- Riboflavin metabolism: 15, 6
- Vitamin B6 metabolism: 14, 1
- One carbon pool by folate: 14, 8
- Folate biosynthesis: 14, 7
- superpathway of fatty acid biosynthesis II (plant): 12, 6
- Thiamine metabolism: 11, 3
- Starch and sucrose metabolism: 10, 3
- Histidine metabolism: 10, 9
- Pantothenate and CoA biosynthesis: 9, 6
- long-chain fatty acid activation: 9, 2
- Valine, leucine and isoleucine degradation: 9, 1
- Valine, leucine and isoleucine biosynthesis: 8, 5
- Carbon fixation in photosynthetic organisms: 7, 7
- Glutathione metabolism: 7, 3
- Phenylalanine metabolism: 7, 3
- Pyruvate metabolism: 6, 6
- suberin monomers biosynthesis: 6, 0
- C4 photosynthetic carbon assimilation cycle, NADP-ME type: 6, 0
- Cutin, suberine and wax biosynthesis: 6, 0
- fatty acid elongation -- saturated: 6, 2
- (aminomethyl)phosphonate degradation: 5, 4
- Lysine biosynthesis: 5, 3
- oleate biosynthesis I (plants): 5, 4
- oxygenic photosynthesis: 5, 12
- superpathway of acetyl-CoA biosynthesis: 5, 3
- Pentose and glucuronate interconversions: 4, 6
- Sulfur metabolism: 4, 2
- Flavonoid biosynthesis: 4, 0
- C4 photosynthetic carbon assimilation cycle, NAD-ME type: 4, 0
- 2-oxoisovalerate decarboxylation to isobutanoyl-CoA: 4, 1
- ubiquinol-9 biosynthesis (prokaryotic): 4, 2
- superpathway of branched chain amino acid biosynthesis: 4, 2
- NAD/NADH phosphorylation and dephosphorylation: 3, 2
- Nitrogen metabolism: 3, 2
- Cyanoamino acid metabolism: 3, 0
- Biotin metabolism: 3, 3
- ophiobolin F biosynthesis: 3, 2
- octane oxidation: 3, 2
- fatty acid salvage: 3, 2
- heterolactic fermentation: 3, 1
- phytyl diphosphate biosynthesis: 3, 2
- cis-vaccenate biosynthesis: 3, 3
- 2-oxoglutarate decarboxylation to succinyl-CoA: 3, 5
- L-methionine biosynthesis I: 3, 0
- ubiquinol-9 biosynthesis (eukaryotic): 3, 2
- chlorophyll a biosynthesis II: 3, 2
- monolignol glucosides biosynthesis: 3, 0
- gamma-linolenate biosynthesis II (animals): 3, 2
- molybdenum cofactor biosynthesis: 3, 2
- thioredoxin pathway: 3, 1
- C4 photosynthetic carbon assimilation cycle, PEPCK type: 3, 0
- itaconate biosynthesis I: 3, 0
- Fatty Acid Degradation: 2, 1
- Glycerophospholipid metabolism: 2, 2
- Amino sugar and nucleotide sugar metabolism: 2, 3
- Galactose metabolism: 2, 1
- Ascorbate and aldarate metabolism: 2, 0
- Fructose and mannose metabolism: 2, 0
- biotin biosynthesis I: 2, 6
- superpathway of purine nucleotides de novo biosynthesis II: 2, 3
- pyrimidine deoxyribonucleotides de novo biosynthesis III: 2, 3
- L-methionine biosynthesis II (plants): 2, 1
- superpathway of ammonia assimilation (plants): 2, 1
- pyridoxal 5'-phosphate biosynthesis II: 2, 2
- phylloquinol biosynthesis: 2, 2
- cutin biosynthesis: 2, 0
- thiazole biosynthesis III (eukaryotes): 2, 0
- assimilatory sulfate reduction II: 2, 1
- ribose phosphorylation: 2, 2
- sucrose degradation II (sucrose synthase): 2, 0
- pyruvate fermentation to ethanol II: 1, 0
- superpathway of chorismate metabolism: 1, 1
- S-methyl-L-methionine cycle: 1, 0
- Fatty acid elongation: 1, 0
- N-glucosylnicotinate metabolism: 1, 0
- Synthesis and degradation of ketone bodies: 1, 0
- Tyrosine metabolism: 1, 0
- L-lysine biosynthesis I: 1, 1
- beta-Alanine metabolism: 1, 1
- ATP biosynthesis: 1, 5
- superpathway of histidine, purine, and pyrimidine biosynthesis: 1, 1
- sporopollenin precursors biosynthesis: 1, 0
- Biosynthesis of unsaturated fatty acids: 1, 0
- glycerol-3-phosphate to cytochrome bo oxidase electron transfer: 1, 1
- L-methionine salvage from L-homocysteine: 1, 0
- aerobic respiration I (cytochrome c): 1, 2
- superpathway of cytosolic glycolysis (plants), pyruvate dehydrogenase and TCA cycle: 1, 5
- nitrate reduction II (assimilatory): 1, 1
- mannitol degradation II: 1, 0
- mixed acid fermentation: 1, 1
- plastoquinol-9 biosynthesis I: 1, 0
- UDP-beta-L-arabinose biosynthesis II (from beta-L-arabinose): 1, 3
- luteolin biosynthesis: 1, 0
- pyridine nucleotide cycling (plants): 1, 1
- methylerythritol phosphate pathway II: 1, 1
- 5'-deoxyadenosine degradation I: 1, 0

Biomass reaction Plant Leaf Core auto biomass: 30 H2O [cytosol_0] + 30.027 ATP [cytosol_0] + 0.0003 NAD [cytosol_0] + 0.00015 NADH [cytosol_0] + 0.0001 NADPH [cytosol_0] + 0.00013 NADP [cytosol_0] + 0.000136 CoA [cytosol_0] + 0.0001 FAD [cytosol_0] + 0.0001 Pyridoxal phosphate [cytosol_0] + 0.000543 S-Adenosyl-L-methionine [cytosol_0] + 0.13 L-Glutamate [cytosol_0] + 0.0757 Oxaloacetate [cytosol_0] + 0.15 Glycine [cytosol_0] + 0.161 L-Alanine [cytosol_0] + 0.026 GTP [cytosol_0] + 0.096 L-Lysine [cytosol_0] + 0.098 L-Aspartate [cytosol_0] + 0.0001 FMN [cytosol_0] + 0.11 L-Arginine [cytosol_0] + 0.026 CTP [cytosol_0] + 0.071 L-Glutamine [cytosol_0] + 0.1 L-Serine [cytosol_0] + 0.0001 TPP [cytosol_0] + 0.049 L-Methionine [cytosol_0] + 0.027 UTP [cytosol_0] + 0.024 L-Tryptophan [cytosol_0] + 0.074 L-Phenylalanine [cytosol_0] + 0.049 L-Tyrosine [cytosol_0] + 0.13 Glycerol-3-phosphate [cytosol_0] + 0.029 L-Cysteine [cytosol_0] + 0.0001 Tetrahydrofolate [cytosol_0] + 0.21 Cl- [cytosol_0] + 0.0001 BIOT [cytosol_0] + 0.172 L-Leucine [cytosol_0] + 0.03 dATP [cytosol_0] + 0.038 L-Histidine [cytosol_0] + 0.0001 5-10-Methylenetetrahydrofolate [cytosol_0] + 0.096 L-Proline [cytosol_0] + 0.037 L-Malate [cytosol_0] + 0.056 L-Asparagine [cytosol_0] + 0.013 Citrate [cytosol_0] + 0.127 L-Valine [cytosol_0] + 0.039 L-Lactate [cytosol_0] + 0.096 L-Threonine [cytosol_0] + 0.766 UDP-xylose [cytosol_0] + 0.0001 10-Formyltetrahydrofolate [cytosol_0] + 0.307 K+ [cytosol_0] + 0.329 Palmitate [cytosol_0] + 0.026 dGTP [cytosol_0] + 0.083 L-Isoleucine [cytosol_0] + 0.086 cis-Aconitate [cytosol_0] + 0.0001 5-Methyltetrahydrofolate [cytosol_0] + 0.0001 5-10-Methenyltetrahydrofolate [cytosol_0] + 0.026 dCTP [cytosol_0] + 0.03 TTP [cytosol_0] + 0.015 Oleate [cytosol_0] + 0.55 4-Coumarate [cytosol_0] + 0.001 Phosphopantetheine [cytosol_0] + 0.076 Ferulate [cytosol_0] + 0.011 ocdca [cytosol_0] + 0.0001 5-Formyltetrahydrofolate [cytosol_0] + 0.000975 Phytonadiol [stroma_0] + 0.0377 beta-D-Ribofuranose [cytosol_0] + 0.000155 Plastoquinol-9 [cytosol_0] + 1.59 ALPHA-D-GLUCOSE [cytosol_0] + 0.0001 2,3-dimethoxy-5-methyl-6-[(2E,6E,10E,14E,18E,22E,26E,30E)-3,7,11,15,19,23,27,31,35-nonamethylhexatriaconta-2,6,10,14,18,22,26,30,34-nonaen-1-yl]benzene-1,4-diol [cytosol_0] + 0.2271 FRUCTOSE [cytosol_0] => 30 ADP [cytosol_0] + 30 Phosphate [cytosol_0] + 0.218 PPi [cytosol_0] + 0.766 UDP [cytosol_0] + 30 H+ [cytosol_0] + Biomass [cytosol_0]

Biomass reaction Plant Leaf auto biomass: 30 H2O [cytosol_0] + 30.027 ATP [cytosol_0] + 0.0003 NAD [cytosol_0] + 0.00015 NADH [cytosol_0] + 0.0001 NADPH [cytosol_0] + 0.00013 NADP [cytosol_0] + 0.000136 CoA [cytosol_0] + 0.0001 FAD [cytosol_0] + 0.0001 Pyridoxal phosphate [cytosol_0] + 0.000543 S-Adenosyl-L-methionine [cytosol_0] + 0.13 L-Glutamate [cytosol_0] + 0.0757 Oxaloacetate [cytosol_0] + 0.15 Glycine [cytosol_0] + 0.161 L-Alanine [cytosol_0] + 0.026 GTP [cytosol_0] + 0.096 L-Lysine [cytosol_0] + 0.098 L-Aspartate [cytosol_0] + 0.0001 FMN [cytosol_0] + 0.11 L-Arginine [cytosol_0] + 0.026 CTP [cytosol_0] + 0.071 L-Glutamine [cytosol_0] + 0.1 L-Serine [cytosol_0] + 0.0001 TPP [cytosol_0] + 0.0066 L-Ascorbate [cytosol_0] + 0.049 L-Methionine [cytosol_0] + 0.027 UTP [cytosol_0] + 0.024 L-Tryptophan [cytosol_0] + 0.074 L-Phenylalanine [cytosol_0] + 0.049 L-Tyrosine [cytosol_0] + 0.13 Glycerol-3-phosphate [cytosol_0] + 0.029 L-Cysteine [cytosol_0] + 0.0001 Tetrahydrofolate [cytosol_0] + 0.21 Cl- [cytosol_0] + 0.0001 BIOT [cytosol_0] + 0.172 L-Leucine [cytosol_0] + 0.03 dATP [cytosol_0] + 0.038 L-Histidine [cytosol_0] + 0.0001 5-10-Methylenetetrahydrofolate [cytosol_0] + 0.096 L-Proline [cytosol_0] + 0.037 L-Malate [cytosol_0] + 0.056 L-Asparagine [cytosol_0] + 0.013 Citrate [cytosol_0] + 0.127 L-Valine [cytosol_0] + 0.039 L-Lactate [cytosol_0] + 0.096 L-Threonine [cytosol_0] + 0.766 UDP-xylose [cytosol_0] + 0.0001 10-Formyltetrahydrofolate [cytosol_0] + 0.307 K+ [cytosol_0] + 0.329 Palmitate [cytosol_0] + 0.026 dGTP [cytosol_0] + 0.083 L-Isoleucine [cytosol_0] + 0.086 cis-Aconitate [cytosol_0] + 0.0001 5-Methyltetrahydrofolate [cytosol_0] + 0.0001 5-10-Methenyltetrahydrofolate [cytosol_0] + 0.026 dCTP [cytosol_0] + 0.03 TTP [cytosol_0] + 0.015 Oleate [cytosol_0] + 0.55 4-Coumarate [cytosol_0] + 0.001 Phosphopantetheine [cytosol_0] + 0.076 Ferulate [cytosol_0] + 0.011 ocdca [cytosol_0] + 0.0026 beta-Carotene [cytosol_0] + 0.00033 Vitamin E [cytosol_0] + 0.0001 5-Formyltetrahydrofolate [cytosol_0] + 0.000975 Phytonadiol [stroma_0] + 0.0377 beta-D-Ribofuranose [cytosol_0] + 0.000155 Plastoquinol-9 [cytosol_0] + 1.59 ALPHA-D-GLUCOSE [cytosol_0] + 0.0001 2,3-dimethoxy-5-methyl-6-[(2E,6E,10E,14E,18E,22E,26E,30E)-3,7,11,15,19,23,27,31,35-nonamethylhexatriaconta-2,6,10,14,18,22,26,30,34-nonaen-1-yl]benzene-1,4-diol [cytosol_0] + 0.2271 FRUCTOSE [cytosol_0] => 30 ADP [cytosol_0] + 30 Phosphate [cytosol_0] + 0.218 PPi [cytosol_0] + 0.766 UDP [cytosol_0] + 30 H+ [cytosol_0] + Biomass [cytosol_0]